Metabolic pathways - Hymenobacter cellulosilyticus (part 3 of 5)
KEGG pathway hcu01100
Organism: Hymenobacter cellulosilyticus (Prokaryotes > Bacteria > Bacteroidota > Hymenobacter)
The steps and any description are KEGG's general ones. This genome's genes are matched to them by orthology.

[Coenzyme M biosynthesis (module M00358, partly present)]
2. (2R)-O-Phospho-3-sulfolactate <=> (2R)-3-Sulfolactate. (2R)-O-Phospho-3-sulfolactate + H2O <=> (2R)-3-Sulfolactate + Orthophosphate (R05789, EC 3.1.3.71). Catalysed by 2-phosphosulfolactate phosphatase: MUN79_26420.
3. (2R)-3-Sulfolactate <=> 3-Sulfopyruvate. (2R)-3-Sulfolactate + NAD+ <=> 3-Sulfopyruvate + NADH + H+ (R07136, EC 1.1.1.337, 1.1.1.37). Catalysed by malate dehydrogenase: mdh; L-2-hydroxycarboxylate dehydrogenase (NAD+): MUN79_00150.
4. 3-Sulfopyruvate <=> Sulfoacetaldehyde. Reaction R05774. No gene is listed for this step.
5. Sulfoacetaldehyde <=> Coenzyme M. Reaction R09153. No gene is listed for this step.

[C10-C20 isoprenoid biosynthesis, bacteria (module M00364, partly present)]
1. Dimethylallyl diphosphate + Isopentenyl diphosphate <=> Geranyl diphosphate. Dimethylallyl diphosphate + Isopentenyl diphosphate <=> Diphosphate + Geranyl diphosphate (R01658, EC 2.5.1.1). Catalysed by geranylgeranyl diphosphate synthase, type II: MUN79_05310.
2. Geranyl diphosphate + Isopentenyl diphosphate <=> trans,trans-Farnesyl diphosphate. Geranyl diphosphate + Isopentenyl diphosphate <=> Diphosphate + trans,trans-Farnesyl diphosphate (R02003, EC 2.5.1.10). Catalysed by geranylgeranyl diphosphate synthase, type II: MUN79_05310.
3. trans,trans-Farnesyl diphosphate + Isopentenyl diphosphate <=> Geranylgeranyl diphosphate. trans,trans-Farnesyl diphosphate + Isopentenyl diphosphate <=> Diphosphate + Geranylgeranyl diphosphate (R02061, EC 2.5.1.29). Catalysed by geranylgeranyl diphosphate synthase, type II: MUN79_05310.

[Guanine ribonucleotide biosynthesis, IMP => GDP,GTP (module M00050, partly present)]
1. IMP <=> Xanthosine 5'-phosphate. Reaction R01130. No gene is listed for this step.
2. Xanthosine 5'-phosphate <=> GMP. ATP + Xanthosine 5'-phosphate + Ammonia <=> AMP + Diphosphate + GMP (R01230, EC 6.3.5.2). Catalysed by GMP synthase (glutamine-hydrolysing): guaA (MUN79_16515). Alternatively: ATP + Xanthosine 5'-phosphate + L-Glutamine + H2O <=> AMP + Diphosphate + GMP + L-Glutamate (R01231, EC 6.3.5.2). Catalysed by GMP synthase (glutamine-hydrolysing): guaA.
3. GMP <=> GDP. Reaction R00332. No gene is listed for this step.
4. GDP <=> GTP. ATP + GDP <=> ADP + GTP (R00330, EC 2.7.4.6). Catalysed by nucleoside-diphosphate kinase: MUN79_08645.

[Pyrimidine ribonucleotide biosynthesis, UMP => UDP/UTP,CDP/CTP (module M00052, partly present)]
1. UMP <=> UDP. ATP + UMP <=> ADP + UDP (R00158, EC 2.7.4.22). Catalysed by uridylate kinase: pyrH (MUN79_00510).
2. UDP <=> UTP. ATP + UDP <=> ADP + UTP (R00156, EC 2.7.4.6). Catalysed by nucleoside-diphosphate kinase: MUN79_08645.
3. UTP <=> CTP. Reaction R00571 or R00573. No gene is listed for this step.
4. CTP <=> CDP. ATP + CDP <=> ADP + CTP (R00570, EC 2.7.4.6). Catalysed by nucleoside-diphosphate kinase: MUN79_08645.

[CMP-KDO biosynthesis, ribulose-5P => CMP-KDO (module M00063, partly present)]
1. D-Ribulose 5-phosphate <=> D-Arabinose 5-phosphate. D-Arabinose 5-phosphate <=> D-Ribulose 5-phosphate (R01530, EC 5.3.1.13). Catalysed by arabinose-5-phosphate isomerase: MUN79_27895.
2. D-Arabinose 5-phosphate <=> 3-Deoxy-D-manno-octulosonate 8-phosphate. 3-Deoxy-D-manno-octulosonate 8-phosphate + Orthophosphate <=> Phosphoenolpyruvate + D-Arabinose 5-phosphate + H2O (R03254, EC 2.5.1.55). Catalysed by 2-dehydro-3-deoxyphosphooctonate aldolase (KDO 8-P synthase): kdsA (MUN79_25920).
3. 3-Deoxy-D-manno-octulosonate 8-phosphate <=> 3-Deoxy-D-manno-octulosonate. Reaction R03350. No gene is listed for this step.
4. 3-Deoxy-D-manno-octulosonate <=> CMP-3-deoxy-D-manno-octulosonate. CTP + 3-Deoxy-D-manno-octulosonate <=> Diphosphate + CMP-3-deoxy-D-manno-octulosonate (R03351, EC 2.7.7.38). Catalysed by 3-deoxy-manno-octulosonate cytidylyltransferase (CMP-KDO synthetase): kdsB (MUN79_21830).

[C1-unit interconversion, prokaryotes (module M00140, partly present)]
1. Tetrahydrofolate <=> 5,10-Methylenetetrahydrofolate. 5,10-Methylenetetrahydrofolate + Glycine + H2O <=> Tetrahydrofolate + L-Serine (R00945, EC 2.1.2.1). Catalysed by glycine hydroxymethyltransferase: MUN79_05010.
2. 5,10-Methylenetetrahydrofolate <=> 5,10-Methenyltetrahydrofolate. 5,10-Methylenetetrahydrofolate + NADP+ <=> 5,10-Methenyltetrahydrofolate + NADPH (R01220, EC 1.5.1.5). Catalysed by methylenetetrahydrofolate dehydrogenase (NADP+) / methenyltetrahydrofolate cyclohydrolase: MUN79_19040.
3. 5,10-Methenyltetrahydrofolate <=> 10-Formyltetrahydrofolate. 5,10-Methenyltetrahydrofolate + H2O <=> 10-Formyltetrahydrofolate + H+ (R01655, EC 3.5.4.9). Catalysed by methylenetetrahydrofolate dehydrogenase (NADP+) / methenyltetrahydrofolate cyclohydrolase: MUN79_19040.
4. 10-Formyltetrahydrofolate <=> Tetrahydrofolate. Reaction R00943. No gene is listed for this step.

[Isoleucine biosynthesis, pyruvate => 2-oxobutanoate (module M00535, partly present)]
1. Pyruvate <=> (R)-2-Methylmalate. Reaction R07399. No gene is listed for this step.
2. (R)-2-Methylmalate <=> 2-Methylmaleate. (R)-2-Methylmalate <=> 2-Methylmaleate + H2O (R03896, EC 4.2.1.35). Catalysed by 3-isopropylmalate/(R)-2-methylmalate dehydratase large subunit: leuC; 3-isopropylmalate/(R)-2-methylmalate dehydratase small subunit: leuD.
3. 2-Methylmaleate <=> D-erythro-3-Methylmalate. 2-Methylmaleate + H2O <=> D-erythro-3-Methylmalate (R03898, EC 4.2.1.35). Catalysed by 3-isopropylmalate/(R)-2-methylmalate dehydratase large subunit: leuC; 3-isopropylmalate/(R)-2-methylmalate dehydratase small subunit: leuD.
4. D-erythro-3-Methylmalate <=> 2-Oxobutanoate. 2-Oxobutanoate + CO2 + NADH + H+ <=> D-erythro-3-Methylmalate + NAD+ (R00994, EC 1.1.1.85). Catalysed by 3-isopropylmalate dehydrogenase: leuB.

[Glycine cleavage system (module M00621, partly present)]
1. Glycine + Lipoylprotein <=> [Protein]-S8-aminomethyldihydrolipoyllysine + CO2 (R03425, EC 1.4.4.2). Catalysed by glycine cleavage system P protein (glycine dehydrogenase): gcvP (MUN79_02620).
2. [Protein]-S8-aminomethyldihydrolipoyllysine + Tetrahydrofolate <=> Dihydrolipoylprotein + 5,10-Methylenetetrahydrofolate + Ammonia. Reaction R04125. No gene is listed for this step.
3. Dihydrolipoylprotein <=> Lipoylprotein. Dihydrolipoylprotein + NAD+ <=> Lipoylprotein + NADH + H+ (R03815, EC 1.8.1.4). Catalysed by dihydrolipoyl dehydrogenase: lpdA.
4. From the substrate of step 2: Glycine + Tetrahydrofolate <=> Ammonia + 5,10-Methylenetetrahydrofolate. Glycine + Tetrahydrofolate + NAD+ <=> 5,10-Methylenetetrahydrofolate + Ammonia + CO2 + NADH + H+ (R01221, EC 1.4.1.27). Catalysed by glycine cleavage system P protein (glycine dehydrogenase): gcvP; dihydrolipoyl dehydrogenase: lpdA; glycine cleavage system H protein: gcvH (MUN79_01230).

[Fatty acid biosynthesis, initiation (module M00082, partly present)]
1. Acetyl-CoA <=> Malonyl-CoA. ATP + Acetyl-CoA + HCO3- <=> ADP + Orthophosphate + Malonyl-CoA (R00742, EC 6.4.1.2). Catalysed by acetyl-CoA carboxylase, biotin carboxylase subunit: accC (MUN79_17480), accC (MUN79_19440); acetyl-CoA carboxylase carboxyl transferase subunit alpha: MUN79_21155; acetyl-CoA carboxylase carboxyl transferase subunit beta: accD (MUN79_27390).
2. Malonyl-CoA <=> Malonyl-[acyl-carrier protein]. Malonyl-CoA + Acyl-carrier protein <=> CoA + Malonyl-[acyl-carrier protein] (R01626, EC 2.3.1.39). Catalysed by [acyl-carrier-protein] S-malonyltransferase: fabD (MUN79_13425).
3. From the substrate of step 1: Acetyl-CoA <=> Acetyl-[acyl-carrier protein]. Reaction R01624. No gene is listed for this step.
4. Acetyl-[acyl-carrier protein] + Malonyl-[acyl-carrier protein] <=> Acetoacetyl-[acp]. Reaction R04355. No gene is listed for this step.
  Alternative to steps 3-4: Acetyl-CoA + Malonyl-[acyl-carrier protein] <=> Acetoacetyl-[acp]. Acetyl-CoA + Malonyl-[acyl-carrier protein] <=> Acetoacetyl-[acp] + CoA + CO2 (R10707, EC 2.3.1.180). Catalysed by 3-oxoacyl-[acyl-carrier-protein] synthase III: MUN79_06700, MUN79_17495, MUN79_19090.

[Glycogen biosynthesis, glucose-1P => glycogen/starch (module M00854, partly present)]
1. D-Glucose 1-phosphate <=> UDP-glucose. UTP + D-Glucose 1-phosphate <=> Diphosphate + UDP-glucose (R00289, EC 2.7.7.9). Catalysed by UTP--glucose-1-phosphate uridylyltransferase: MUN79_09875.
2. UDP-glucose <=> Amylose. Reaction R00292. No gene is listed for this step.
3. From the substrate of step 1: D-Glucose 1-phosphate <=> ADP-glucose. Reaction R00948. No gene is listed for this step.
4. ADP-glucose <=> Amylose. ADP-glucose + Amylose <=> ADP + Amylose (R02421, EC 2.4.1.21). Catalysed by starch synthase: MUN79_05480.
5. Amylose <=> Starch (R02110, EC 2.4.1.18). Catalysed by 1,4-alpha-glucan branching enzyme: MUN79_25075.

[Guanine ribonucleotide degradation, GMP => Urate (module M00959, partly present)]
1. GMP <=> Guanosine. GMP + H2O <=> Guanosine + Orthophosphate (R01227, EC 3.1.3.5). Catalysed by 5'/3'-nucleotidase: surE (MUN79_18685).
2. Guanosine <=> Guanine. Reaction R02147. No gene is listed for this step.
3. Guanine <=> Xanthine. Guanine + H2O <=> Xanthine + Ammonia (R01676, EC 3.5.4.3). Catalysed by guanine deaminase: MUN79_16710.
4. Xanthine <=> Urate. Xanthine + NAD+ + H2O <=> Urate + NADH + H+ (R02103, EC 1.17.1.4). Catalysed by xanthine dehydrogenase YagR molybdenum-binding subunit: MUN79_11910, MUN79_23980; xanthine dehydrogenase YagS FAD-binding subunit: MUN79_09190, MUN79_23985; xanthine dehydrogenase small subunit: MUN79_11235; xanthine dehydrogenase large subunit: MUN79_11225; xanthine dehydrogenase YagT iron-sulfur-binding subunit: MUN79_09185, MUN79_23990.

[Thiamine salvage pathway, HMP/HET => TMP (module M00899, partly present)]
1. 5-(2-Hydroxyethyl)-4-methylthiazole <=> 4-Methyl-5-(2-phosphooxyethyl)thiazole. Reaction R04448. No gene is listed for this step.
2. New starting compound: 4-Amino-5-hydroxymethyl-2-methylpyrimidine <=> 4-Amino-2-methyl-5-(phosphooxymethyl)pyrimidine. ATP + 4-Amino-5-hydroxymethyl-2-methylpyrimidine <=> ADP + 4-Amino-2-methyl-5-(phosphooxymethyl)pyrimidine (R03471, EC 2.7.1.49). Catalysed by hydroxymethylpyrimidine/phosphomethylpyrimidine kinase: MUN79_03035.
3. 4-Amino-2-methyl-5-(phosphooxymethyl)pyrimidine <=> 4-Amino-5-hydroxymethyl-2-methylpyrimidine diphosphate. Reaction R04509 (MUN79_03035), as in step 4 of module M00896.
4. 4-Amino-5-hydroxymethyl-2-methylpyrimidine diphosphate + 4-Methyl-5-(2-phosphooxyethyl)thiazole <=> Thiamin monophosphate. 4-Amino-5-hydroxymethyl-2-methylpyrimidine diphosphate + 4-Methyl-5-(2-phosphooxyethyl)thiazole <=> Diphosphate + Thiamin monophosphate (R03223, EC 2.5.1.3). Catalysed by thiamine-phosphate pyrophosphorylase: MUN79_03040, MUN79_03055.

[Serine biosynthesis, glycerate-3P => serine (module M00020, partly present)]
1. 3-Phospho-D-glycerate <=> 3-Phosphonooxypyruvate. 3-Phospho-D-glycerate + NAD+ <=> 3-Phosphonooxypyruvate + NADH + H+ (R01513, EC 1.1.1.95). Catalysed by D-3-phosphoglycerate dehydrogenase / 2-oxoglutarate reductase: MUN79_17540, serA (MUN79_25745).
2. 3-Phosphonooxypyruvate <=> O-Phospho-L-serine. O-Phospho-L-serine + 2-Oxoglutarate <=> 3-Phosphonooxypyruvate + L-Glutamate (R04173, EC 2.6.1.52). Catalysed by phosphoserine aminotransferase: MUN79_18185.
3. O-Phospho-L-serine <=> L-Serine. Reaction R00582. No gene is listed for this step.

[Methionine degradation (module M00035, partly present)]
1. L-Methionine <=> S-Adenosyl-L-methionine. Reaction R00177. No gene is listed for this step.
2. S-Adenosyl-L-methionine <=> S-Adenosyl-L-homocysteine. S-Adenosyl-L-methionine + DNA cytosine <=> S-Adenosyl-L-homocysteine + 5-Methylcytosine in DNA (R04858, EC 2.1.1.37). Catalysed by DNA (cytosine-5)-methyltransferase 1: MUN79_09505, dcm (MUN79_29435).
3. S-Adenosyl-L-homocysteine <=> L-Homocysteine. S-Adenosyl-L-homocysteine + H2O <=> Adenosine + L-Homocysteine (R00192, EC 3.13.2.1). Catalysed by adenosylhomocysteinase: ahcY (MUN79_00560).
4. L-Serine + L-Homocysteine <=> L-Cystathionine. Reaction R01290. No gene is listed for this step.

[Propanoyl-CoA metabolism, propanoyl-CoA => succinyl-CoA (module M00741, partly present)]
1. Propanoyl-CoA <=> (S)-Methylmalonyl-CoA. Reaction R01859. No gene is listed for this step.
2. (S)-Methylmalonyl-CoA <=> (R)-Methylmalonyl-CoA. (R)-Methylmalonyl-CoA <=> (S)-Methylmalonyl-CoA (R02765, EC 5.1.99.1). Catalysed by methylmalonyl-CoA/ethylmalonyl-CoA epimerase: mce (MUN79_24080).
3. (R)-Methylmalonyl-CoA <=> Succinyl-CoA (R00833, EC 5.4.99.2). Catalysed by methylmalonyl-CoA mutase: MUN79_26655, scpA (MUN79_26670).

[Phosphatidylethanolamine (PE) biosynthesis, PA => PS => PE (module M00093, partly present)]
1. Phosphatidate <=> CDP-diacylglycerol. Reaction R01799. No gene is listed for this step.
2. CDP-diacylglycerol <=> Phosphatidylserine. CDP-diacylglycerol + L-Serine <=> CMP + Phosphatidylserine (R01800, EC 2.7.8.8). Catalysed by CDP-diacylglycerol---serine O-phosphatidyltransferase: MUN79_08355.
3. Phosphatidylserine <=> Phosphatidylethanolamine. Phosphatidylserine <=> Phosphatidylethanolamine + CO2 (R02055, EC 4.1.1.65). Catalysed by phosphatidylserine decarboxylase: MUN79_05905.

[GDP-DDmanHep biosynthesis, sedoheptulose-7P => GDP-DDmanHep (module M01028, partly present)]
1. Sedoheptulose 7-phosphate <=> D-glycero-alpha-D-manno-Heptose 7-phosphate (R09769, EC 5.3.1.28). Catalysed by D-sedoheptulose 7-phosphate isomerase: lpcA.
2. D-glycero-alpha-D-manno-Heptose 7-phosphate <=> D-glycero-alpha-D-manno-Heptose 1,7-bisphosphate. Reaction R09770. No gene is listed for this step.
3. D-glycero-alpha-D-manno-Heptose 1,7-bisphosphate <=> D-glycero-alpha-D-manno-Heptose 1-phosphate. D-glycero-alpha-D-manno-Heptose 1,7-bisphosphate + H2O <=> D-glycero-alpha-D-manno-Heptose 1-phosphate + Orthophosphate (R09771, EC 3.1.3.83). Catalysed by D-glycero-D-manno-heptose 1,7-bisphosphate phosphatase: MUN79_25220.
4. D-glycero-alpha-D-manno-Heptose 1-phosphate <=> GDP-D-glycero-alpha-D-manno-heptose. Reaction R09772. No gene is listed for this step.

[Zeaxanthin biosynthesis, lycopene => beta-carotene => zeaxanthin (module M01045, partly present)]
1. Lycopene <=> gamma-Carotene. Reaction R05341. No gene is listed for this step.
2. gamma-Carotene <=> beta-Carotene. Reaction R03824. No gene is listed for this step.
3. beta-Carotene => beta-Cryptoxanthin. beta-Carotene + 2 Reduced ferredoxin + H+ + Oxygen <=> beta-Cryptoxanthin + 2 Oxidized ferredoxin + H2O (R07558, EC 1.14.15.24). Catalysed by beta-carotene 3-hydroxylase: MUN79_13205.
4. beta-Cryptoxanthin => Zeaxanthin. beta-Cryptoxanthin + 2 Reduced ferredoxin + H+ + Oxygen <=> Zeaxanthin + 2 Oxidized ferredoxin + H2O (R07559, EC 1.14.15.24). Catalysed by beta-carotene 3-hydroxylase: MUN79_13205.

[Further reactions]
  Acetoacetyl-[acp] <=> (3R)-3-Hydroxybutanoyl-[acyl-carrier protein]. (3R)-3-Hydroxybutanoyl-[acyl-carrier protein] + NADP+ <=> Acetoacetyl-[acp] + NADPH + H+ (R04533, EC 1.1.1.100). Catalysed by 3-oxoacyl-[acyl-carrier protein] reductase: MUN79_06125, fabG (MUN79_12870), MUN79_16750, MUN79_25485.
  (3R)-3-Hydroxybutanoyl-[acyl-carrier protein] <=> But-2-enoyl-[acyl-carrier protein]. (3R)-3-Hydroxybutanoyl-[acyl-carrier protein] <=> But-2-enoyl-[acyl-carrier protein] + H2O (R04428, EC 4.2.1.59). Catalysed by UDP-3-O-[3-hydroxymyristoyl] N-acetylglucosamine deacetylase / 3-hydroxyacyl-[acyl-carrier-protein] dehydratase: MUN79_18345.
  But-2-enoyl-[acyl-carrier protein] <=> Butyryl-[acp]. Butyryl-[acp] + NAD+ <=> But-2-enoyl-[acyl-carrier protein] + NADH + H+ (R04429, EC 1.3.1.9). Catalysed by enoyl-[acyl-carrier protein] reductase I: MUN79_11725.
  But-2-enoyl-[acyl-carrier protein] <=> Butyryl-[acp]. Butyryl-[acp] + NADP+ <=> But-2-enoyl-[acyl-carrier protein] + NADPH + H+ (R04430, EC 1.3.1.10). Catalysed by enoyl-[acyl-carrier protein] reductase I: MUN79_11725.
  3-Oxohexanoyl-[acp] <=> (3R)-3-Hydroxyhexanoyl-[acyl-carrier protein]. (3R)-3-Hydroxyhexanoyl-[acyl-carrier protein] + NADP+ <=> 3-Oxohexanoyl-[acp] + NADPH + H+ (R04953, EC 1.1.1.100). Catalysed by 3-oxoacyl-[acyl-carrier protein] reductase: MUN79_06125, fabG, MUN79_16750, MUN79_25485.
  (3R)-3-Hydroxyhexanoyl-[acyl-carrier protein] <=> trans-Hex-2-enoyl-[acp]. (3R)-3-Hydroxyhexanoyl-[acyl-carrier protein] <=> trans-Hex-2-enoyl-[acp] + H2O (R04954, EC 4.2.1.59). Catalysed by UDP-3-O-[3-hydroxymyristoyl] N-acetylglucosamine deacetylase / 3-hydroxyacyl-[acyl-carrier-protein] dehydratase: MUN79_18345.
  trans-Hex-2-enoyl-[acp] <=> Hexanoyl-[acp]. Hexanoyl-[acp] + NAD+ <=> trans-Hex-2-enoyl-[acp] + NADH + H+ (R04955, EC 1.3.1.9). Catalysed by enoyl-[acyl-carrier protein] reductase I: MUN79_11725.
  trans-Hex-2-enoyl-[acp] <=> Hexanoyl-[acp]. Hexanoyl-[acp] + NADP+ <=> trans-Hex-2-enoyl-[acp] + NADPH + H+ (R04956, EC 1.3.1.10). Catalysed by enoyl-[acyl-carrier protein] reductase I: MUN79_11725.
  3-Oxooctanoyl-[acp] <=> (3R)-3-Hydroxyoctanoyl-[acyl-carrier protein]. (3R)-3-Hydroxyoctanoyl-[acyl-carrier protein] + NADP+ <=> 3-Oxooctanoyl-[acp] + NADPH + H+ (R04536, EC 1.1.1.100). Catalysed by 3-oxoacyl-[acyl-carrier protein] reductase: MUN79_06125, fabG, MUN79_16750, MUN79_25485.
  (3R)-3-Hydroxyoctanoyl-[acyl-carrier protein] <=> trans-Oct-2-enoyl-[acp]. (3R)-3-Hydroxyoctanoyl-[acyl-carrier protein] <=> trans-Oct-2-enoyl-[acp] + H2O (R04537, EC 4.2.1.59). Catalysed by UDP-3-O-[3-hydroxymyristoyl] N-acetylglucosamine deacetylase / 3-hydroxyacyl-[acyl-carrier-protein] dehydratase: MUN79_18345.
  trans-Oct-2-enoyl-[acp] <=> Octanoyl-[acp]. Octanoyl-[acp] + NAD+ <=> trans-Oct-2-enoyl-[acp] + NADH + H+ (R04958, EC 1.3.1.9). Catalysed by enoyl-[acyl-carrier protein] reductase I: MUN79_11725.
  trans-Oct-2-enoyl-[acp] <=> Octanoyl-[acp]. Octanoyl-[acp] + NADP+ <=> trans-Oct-2-enoyl-[acp] + NADPH + H+ (R04959, EC 1.3.1.10). Catalysed by enoyl-[acyl-carrier protein] reductase I: MUN79_11725.
  3-Oxodecanoyl-[acp] <=> (3R)-3-Hydroxydecanoyl-[acyl-carrier protein]. (3R)-3-Hydroxydecanoyl-[acyl-carrier protein] + NADP+ <=> 3-Oxodecanoyl-[acp] + NADPH (R04534, EC 1.1.1.100). Catalysed by 3-oxoacyl-[acyl-carrier protein] reductase: MUN79_06125, fabG, MUN79_16750, MUN79_25485.
  (3R)-3-Hydroxydecanoyl-[acyl-carrier protein] <=> trans-Dec-2-enoyl-[acp]. (3R)-3-Hydroxydecanoyl-[acyl-carrier protein] <=> trans-Dec-2-enoyl-[acp] + H2O (R04535, EC 4.2.1.59). Catalysed by UDP-3-O-[3-hydroxymyristoyl] N-acetylglucosamine deacetylase / 3-hydroxyacyl-[acyl-carrier-protein] dehydratase: MUN79_18345.
  trans-Dec-2-enoyl-[acp] <=> Decanoyl-[acp]. Decanoyl-[acp] + NAD+ <=> trans-Dec-2-enoyl-[acp] + NADH + H+ (R04961, EC 1.3.1.9). Catalysed by enoyl-[acyl-carrier protein] reductase I: MUN79_11725.
  trans-Dec-2-enoyl-[acp] <=> Decanoyl-[acp]. Decanoyl-[acp] + NADP+ <=> trans-Dec-2-enoyl-[acp] + NADPH + H+ (R04962, EC 1.3.1.10). Catalysed by enoyl-[acyl-carrier protein] reductase I: MUN79_11725.
  3-Oxododecanoyl-[acp] <=> (3R)-3-Hydroxydodecanoyl-[acyl-carrier protein]. (3R)-3-Hydroxydodecanoyl-[acyl-carrier protein] + NADP+ <=> 3-Oxododecanoyl-[acp] + NADPH + H+ (R04964, EC 1.1.1.100). Catalysed by 3-oxoacyl-[acyl-carrier protein] reductase: MUN79_06125, fabG, MUN79_16750, MUN79_25485.
  (3R)-3-Hydroxydodecanoyl-[acyl-carrier protein] <=> trans-Dodec-2-enoyl-[acp]. (3R)-3-Hydroxydodecanoyl-[acyl-carrier protein] <=> trans-Dodec-2-enoyl-[acp] + H2O (R04965, EC 4.2.1.59). Catalysed by UDP-3-O-[3-hydroxymyristoyl] N-acetylglucosamine deacetylase / 3-hydroxyacyl-[acyl-carrier-protein] dehydratase: MUN79_18345.
  trans-Dodec-2-enoyl-[acp] <=> Dodecanoyl-[acyl-carrier protein]. Dodecanoyl-[acyl-carrier protein] + NAD+ <=> trans-Dodec-2-enoyl-[acp] + NADH + H+ (R04724, EC 1.3.1.9). Catalysed by enoyl-[acyl-carrier protein] reductase I: MUN79_11725.
  trans-Dodec-2-enoyl-[acp] <=> Dodecanoyl-[acyl-carrier protein]. Dodecanoyl-[acyl-carrier protein] + NADP+ <=> trans-Dodec-2-enoyl-[acp] + NADPH + H+ (R04725, EC 1.3.1.10). Catalysed by enoyl-[acyl-carrier protein] reductase I: MUN79_11725.
  3-Oxotetradecanoyl-[acp] <=> (3R)-3-Hydroxytetradecanoyl-[acyl-carrier protein]. (3R)-3-Hydroxytetradecanoyl-[acyl-carrier protein] + NADP+ <=> 3-Oxotetradecanoyl-[acp] + NADPH + H+ (R04566, EC 1.1.1.100). Catalysed by 3-oxoacyl-[acyl-carrier protein] reductase: MUN79_06125, fabG, MUN79_16750, MUN79_25485.
  (3R)-3-Hydroxytetradecanoyl-[acyl-carrier protein] <=> trans-Tetradec-2-enoyl-[acp]. (3R)-3-Hydroxytetradecanoyl-[acyl-carrier protein] <=> trans-Tetradec-2-enoyl-[acp] + H2O (R04568, EC 4.2.1.59). Catalysed by UDP-3-O-[3-hydroxymyristoyl] N-acetylglucosamine deacetylase / 3-hydroxyacyl-[acyl-carrier-protein] dehydratase: MUN79_18345.
  trans-Tetradec-2-enoyl-[acp] <=> Tetradecanoyl-[acp]. Tetradecanoyl-[acp] + NAD+ <=> trans-Tetradec-2-enoyl-[acp] + NADH + H+ (R04966, EC 1.3.1.9). Catalysed by enoyl-[acyl-carrier protein] reductase I: MUN79_11725.
  trans-Tetradec-2-enoyl-[acp] <=> Tetradecanoyl-[acp]. Tetradecanoyl-[acp] + NADP+ <=> trans-Tetradec-2-enoyl-[acp] + NADPH + H+ (R04967, EC 1.3.1.10). Catalysed by enoyl-[acyl-carrier protein] reductase I: MUN79_11725.
  3-Oxohexadecanoyl-[acp] <=> (3R)-3-Hydroxypalmitoyl-[acyl-carrier protein]. (3R)-3-Hydroxypalmitoyl-[acyl-carrier protein] + NADP+ <=> 3-Oxohexadecanoyl-[acp] + NADPH + H+ (R04543, EC 1.1.1.100). Catalysed by 3-oxoacyl-[acyl-carrier protein] reductase: MUN79_06125, fabG, MUN79_16750, MUN79_25485.
  (3R)-3-Hydroxypalmitoyl-[acyl-carrier protein] <=> trans-Hexadec-2-enoyl-[acp]. (3R)-3-Hydroxypalmitoyl-[acyl-carrier protein] <=> trans-Hexadec-2-enoyl-[acp] + H2O (R04544, EC 4.2.1.59). Catalysed by UDP-3-O-[3-hydroxymyristoyl] N-acetylglucosamine deacetylase / 3-hydroxyacyl-[acyl-carrier-protein] dehydratase: MUN79_18345.
  trans-Hexadec-2-enoyl-[acp] <=> Hexadecanoyl-[acp]. Hexadecanoyl-[acp] + NAD+ <=> trans-Hexadec-2-enoyl-[acp] + NADH + H+ (R04969, EC 1.3.1.9). Catalysed by enoyl-[acyl-carrier protein] reductase I: MUN79_11725.
  trans-Hexadec-2-enoyl-[acp] <=> Hexadecanoyl-[acp]. Hexadecanoyl-[acp] + NADP+ <=> trans-Hexadec-2-enoyl-[acp] + NADPH + H+ (R04970, EC 1.3.1.10). Catalysed by enoyl-[acyl-carrier protein] reductase I: MUN79_11725.
  (S)-3-Hydroxyhexadecanoyl-CoA <=> 3-Oxopalmitoyl-CoA. (S)-3-Hydroxyhexadecanoyl-CoA + NAD+ <=> 3-Oxopalmitoyl-CoA + NADH + H+ (R04737, EC 1.1.1.35). Catalysed by 3-hydroxyacyl-CoA dehydrogenase: MUN79_07785.
  (S)-3-Hydroxytetradecanoyl-CoA <=> 3-Oxotetradecanoyl-CoA. (S)-3-Hydroxytetradecanoyl-CoA + NAD+ <=> 3-Oxotetradecanoyl-CoA + NADH (R04739, EC 1.1.1.35). Catalysed by 3-hydroxyacyl-CoA dehydrogenase: MUN79_07785.
  (S)-3-Hydroxydodecanoyl-CoA <=> 3-Oxododecanoyl-CoA. (S)-3-Hydroxydodecanoyl-CoA + NAD+ <=> 3-Oxododecanoyl-CoA + NADH + H+ (R04741, EC 1.1.1.35). Catalysed by 3-hydroxyacyl-CoA dehydrogenase: MUN79_07785.
  (S)-Hydroxydecanoyl-CoA <=> 3-Oxodecanoyl-CoA. (S)-Hydroxydecanoyl-CoA + NAD+ <=> 3-Oxodecanoyl-CoA + NADH + H+ (R04743, EC 1.1.1.35). Catalysed by 3-hydroxyacyl-CoA dehydrogenase: MUN79_07785.
  (S)-3-Hydroxyoctanoyl-CoA <=> 3-Oxooctanoyl-CoA. (S)-3-Hydroxyoctanoyl-CoA + NAD+ <=> 3-Oxooctanoyl-CoA + NADH + H+ (R04745, EC 1.1.1.35). Catalysed by 3-hydroxyacyl-CoA dehydrogenase: MUN79_07785.
  Hexanoyl-CoA <=> trans-Hex-2-enoyl-CoA. Hexanoyl-CoA + FAD <=> trans-Hex-2-enoyl-CoA + FADH2 (R04751, EC 1.3.8.1). Catalysed by butyryl-CoA dehydrogenase: MUN79_00820.
  (S)-Hydroxyhexanoyl-CoA <=> 3-Oxohexanoyl-CoA. (S)-Hydroxyhexanoyl-CoA + NAD+ <=> 3-Oxohexanoyl-CoA + NADH + H+ (R04748, EC 1.1.1.35). Catalysed by 3-hydroxyacyl-CoA dehydrogenase: MUN79_07785.
  3-Oxohexanoyl-CoA <=> Butanoyl-CoA + Acetyl-CoA. Acetyl-CoA + Butanoyl-CoA <=> CoA + 3-Oxohexanoyl-CoA (R01177, EC 2.3.1.9). Catalysed by acetyl-CoA C-acetyltransferase: MUN79_17270.
  Butanoyl-CoA <=> Crotonoyl-CoA. Butanoyl-CoA + FAD <=> FADH2 + Crotonoyl-CoA (R01175, EC 1.3.8.1). Catalysed by butyryl-CoA dehydrogenase: MUN79_00820.
  Crotonoyl-CoA <=> (S)-3-Hydroxybutanoyl-CoA. (S)-3-Hydroxybutanoyl-CoA <=> Crotonoyl-CoA + H2O (R03026, EC 4.2.1.150). Catalysed by short-chain-enoyl-CoA hydratase: MUN79_01150.
  (S)-3-Hydroxybutanoyl-CoA <=> Acetoacetyl-CoA. (S)-3-Hydroxybutanoyl-CoA + NAD+ <=> Acetoacetyl-CoA + NADH + H+ (R01975, EC 1.1.1.35). Catalysed by 3-hydroxyacyl-CoA dehydrogenase: MUN79_07785.
  Acetoacetyl-CoA <=> Acetyl-CoA. 2 Acetyl-CoA <=> CoA + Acetoacetyl-CoA (R00238, EC 2.3.1.9). Catalysed by acetyl-CoA C-acetyltransferase: MUN79_17270.
  2-Hydroxymuconate semialdehyde <=> 2-Hydroxymuconate. 2-Hydroxymuconate semialdehyde + NAD+ + H2O <=> 2-Hydroxymuconate + NADH + H+ (R02762, EC 1.2.1.85). Catalysed by aminomuconate-semialdehyde/2-hydroxymuconate-6-semialdehyde dehydrogenase: MUN79_06070.
  2-Hydroxy-5-methyl-cis,cis-muconic semialdehyde <=> 2-Hydroxy-5-methyl-cis,cis-muconate. 2-Hydroxy-5-methyl-cis,cis-muconic semialdehyde + NAD+ + H2O <=> 2-Hydroxy-5-methyl-cis,cis-muconate + NADH + H+ (R05353, EC 1.2.1.85). Catalysed by aminomuconate-semialdehyde/2-hydroxymuconate-6-semialdehyde dehydrogenase: MUN79_06070.
  (2S)-Ethylmalonyl-CoA <=> (2R)-Ethylmalonyl-CoA (R09979, EC 5.1.99.1). Catalysed by methylmalonyl-CoA/ethylmalonyl-CoA epimerase: mce.
  2-Oxoglutarate <=> L-Glutamate. L-Glutamate + NADP+ + H2O <=> 2-Oxoglutarate + Ammonia + NADPH + H+ (R00248, EC 1.4.1.13, 1.4.1.3). Catalysed by glutamate dehydrogenase (NAD(P)+): MUN79_05900; glutamate synthase (NADPH) large chain: gltB (MUN79_27695); glutamate synthase (NADPH) small chain: MUN79_27700.
  Uroporphyrinogen III <=> Precorrin 2. 2 S-Adenosyl-L-methionine + Uroporphyrinogen III <=> 2 S-Adenosyl-L-homocysteine + Precorrin 2 (R03194, EC 2.1.1.107). Catalysed by uroporphyrin-III C-methyltransferase: cobA (MUN79_10535), cobA (MUN79_21420).
  (S)-3-Hydroxy-3-methylglutaryl-CoA <=> (R)-Mevalonate. (R)-Mevalonate + CoA + 2 NADP+ <=> (S)-3-Hydroxy-3-methylglutaryl-CoA + 2 NADPH + 2 H+ (R02082, EC 1.1.1.34). Catalysed by hydroxymethylglutaryl-CoA reductase (NADPH): MUN79_03380.
  (5S,6S)-6-Amino-5-hydroxycyclohexa-1,3-diene-1-carboxylate <=> (1R,6S)-6-Amino-5-oxocyclohex-2-ene-1-carboxylate (R09707, EC 5.3.3.17). Catalysed by trans-2,3-dihydro-3-hydroxyanthranilate isomerase: MUN79_22185.
  Glutaryl-CoA <=> Crotonoyl-CoA. Glutaryl-CoA + Electron-transferring flavoprotein <=> Crotonoyl-CoA + Reduced electron-transferring flavoprotein + CO2 (R02488, EC 1.3.8.6). Catalysed by glutaryl-CoA dehydrogenase: MUN79_28185.
  L-Lysine <=> D-Lysine (R00460, EC 5.1.1.10). Catalysed by amino-acid racemase: MUN79_18005.
  L-2-Aminoadipate 6-semialdehyde <=> L-2-Aminoadipate (R13037). Catalysed by L-aminoadipate-semialdehyde dehydrogenase: MUN79_00020.
  2-Phosphoglycolate <=> Glycolate. 2-Phosphoglycolate + H2O <=> Glycolate + Orthophosphate (R01334, EC 3.1.3.18). Catalysed by phosphoglycolate phosphatase: MUN79_18400, MUN79_22245.
  3-Ketoglutaryl-[acp] methyl ester <=> 3-Hydroxyglutaryl-[acp] methyl ester. 3-Ketoglutaryl-[acp] methyl ester + NADPH + H+ <=> 3-Hydroxyglutaryl-[acp] methyl ester + NADP+ (R10116, EC 1.1.1.100). Catalysed by 3-oxoacyl-[acyl-carrier protein] reductase: MUN79_06125, fabG, MUN79_16750, MUN79_25485.
  Enoylglutaryl-[acp] methyl ester <=> Glutaryl-[acp] methyl ester. Enoylglutaryl-[acp] methyl ester + NADPH + H+ <=> Glutaryl-[acp] methyl ester + NADP+ (R10118, EC 1.3.1.10). Catalysed by enoyl-[acyl-carrier protein] reductase I: MUN79_11725.
  3-Ketopimeloyl-[acp] methyl ester <=> 3-Hydroxypimeloyl-[acp] methyl ester. 3-Ketopimeloyl-[acp] methyl ester + NADPH + H+ <=> 3-Hydroxypimeloyl-[acp] methyl ester + NADP+ (R10120, EC 1.1.1.100). Catalysed by 3-oxoacyl-[acyl-carrier protein] reductase: MUN79_06125, fabG, MUN79_16750, MUN79_25485.
  Enoylpimeloyl-[acp] methyl ester <=> Pimeloyl-[acyl-carrier protein] methyl ester. Enoylpimeloyl-[acp] methyl ester + NADPH + H+ <=> Pimeloyl-[acyl-carrier protein] methyl ester + NADP+ (R10122, EC 1.3.1.10). Catalysed by enoyl-[acyl-carrier protein] reductase I: MUN79_11725.
  6,7-Dimethyl-8-(D-ribityl)lumazine <=> Riboflavin. 2 6,7-Dimethyl-8-(D-ribityl)lumazine <=> Riboflavin + 5-Amino-6-(1-D-ribitylamino)uracil (R00066, EC 2.5.1.9). Catalysed by riboflavin synthase: MUN79_20490.
  Riboflavin <=> FMN. ATP + Riboflavin <=> ADP + FMN (R00549, EC 2.7.1.26). Catalysed by riboflavin kinase / FMN adenylyltransferase: MUN79_26035.
  FMN <=> FAD. ATP + FMN <=> Diphosphate + FAD (R00161, EC 2.7.7.2). Catalysed by riboflavin kinase / FMN adenylyltransferase: MUN79_26035.
  UDP-glucose <=> UDP-glucuronate. UDP-glucose + H2O + 2 NAD+ <=> UDP-glucuronate + 2 NADH + 2 H+ (R00286, EC 1.1.1.22). Catalysed by UDPglucose 6-dehydrogenase: MUN79_11330.
  D-Xylulose <=> D-Xylulose 5-phosphate. ATP + D-Xylulose <=> ADP + D-Xylulose 5-phosphate (R01639, EC 2.7.1.17). Catalysed by xylulokinase: MUN79_09805.
  N-Succinyl-2-L-amino-6-oxoheptanedioate <=> N-Succinyl-LL-2,6-diaminoheptanedioate. N-Succinyl-LL-2,6-diaminoheptanedioate + 2-Oxoglutarate <=> N-Succinyl-2-L-amino-6-oxoheptanedioate + L-Glutamate (R04475, EC 2.6.1.17). Catalysed by acetylornithine/N-succinyldiaminopimelate aminotransferase: MUN79_22640.
  Cob(II)yrinate a,c diamide <=> Adenosyl cobyrinate a,c diamide. 2 ATP + 2 Cob(II)yrinate a,c diamide + [Reduced NADPH---hemoprotein reductase] <=> 2 Triphosphate + 2 Adenosyl cobyrinate a,c diamide + [Oxidized NADPH---hemoprotein reductase] (R12184, EC 2.5.1.17). Catalysed by cob(I)alamin adenosyltransferase: MUN79_26485.
  N1-(5-Phospho-alpha-D-ribosyl)-5,6-dimethylbenzimidazole <=> alpha-Ribazole. N1-(5-Phospho-alpha-D-ribosyl)-5,6-dimethylbenzimidazole + H2O <=> alpha-Ribazole + Orthophosphate (R04594, EC 3.1.3.73). Catalysed by alpha-ribazole phosphatase: MUN79_18515.
  3,4-Dihydroxy-L-phenylalanine <=> 4,5-seco-Dopa. 3,4-Dihydroxy-L-phenylalanine + Oxygen <=> 4,5-seco-Dopa (R08836, EC 1.13.11.-). Catalysed by 4,5-DOPA dioxygenase extradiol: ygiD (MUN79_22435).
  (2S,3R)-3-Hydroxybutane-1,2,3-tricarboxylate <=> Succinate. (2S,3R)-3-Hydroxybutane-1,2,3-tricarboxylate <=> Pyruvate + Succinate (R00409, EC 4.1.3.30). Catalysed by isocitrate/methylisocitrate lyase: aceA (MUN79_26375).
  L-Leucine <=> 4-Methyl-2-oxopentanoate. L-Leucine + 2-Oxoglutarate <=> 4-Methyl-2-oxopentanoate + L-Glutamate (R01090, EC 2.6.1.42). Catalysed by branched-chain amino acid aminotransferase: MUN79_27570.
  4-Methyl-2-oxopentanoate + Thiamin diphosphate <=> 3-Methyl-1-hydroxybutyl-ThPP + CO2 (R07601, EC 1.2.4.4). Catalysed by 2-oxoisovalerate dehydrogenase E1 component subunit alpha: MUN79_20455; 2-oxoisovalerate dehydrogenase E1 component subunit beta: MUN79_20450; 2-oxoisovalerate dehydrogenase E1 component: MUN79_02670.
  3-Methyl-1-hydroxybutyl-ThPP + Enzyme N6-(lipoyl)lysine <=> [Dihydrolipoyllysine-residue (2-methylpropanoyl)transferase] S-(3-methylbutanoyl)dihydrolipoyllysine + Thiamin diphosphate (R07602, EC 1.2.4.4). Catalysed by 2-oxoisovalerate dehydrogenase E1 component subunit alpha: MUN79_20455; 2-oxoisovalerate dehydrogenase E1 component subunit beta: MUN79_20450; 2-oxoisovalerate dehydrogenase E1 component: MUN79_02670.
  3-Methylcrotonyl-CoA <=> 3-Methylglutaconyl-CoA. ATP + 3-Methylcrotonyl-CoA + HCO3- <=> ADP + Orthophosphate + 3-Methylglutaconyl-CoA (R04138, EC 6.4.1.4). Catalysed by 3-methylcrotonyl-CoA carboxylase beta subunit: MUN79_26945.
  (S)-3-Hydroxy-3-methylglutaryl-CoA <=> Acetoacetate. (S)-3-Hydroxy-3-methylglutaryl-CoA <=> Acetyl-CoA + Acetoacetate (R01360, EC 4.1.3.4). Catalysed by hydroxymethylglutaryl-CoA lyase: MUN79_18755.
  Oxaloacetate <=> L-Aspartate. L-Aspartate + 2-Oxoglutarate <=> Oxaloacetate + L-Glutamate (R00355, EC 2.6.1.1). Catalysed by aspartate aminotransferase: MUN79_09380, MUN79_12760, MUN79_22465, MUN79_24330.
  Anthraniloyl-CoA <=> 2-Methylquinolin-4-ol. Anthraniloyl-CoA + 2 Malonyl-CoA <=> 2-Methylquinolin-4-ol + 3 CO2 + 3 CoA (R12049, EC 2.3.1.-). Catalysed by acyl carrier protein: MUN79_07385, MUN79_11010, MUN79_23795.
  Indoleglycerol phosphate <=> Indole. Indoleglycerol phosphate <=> Indole + D-Glyceraldehyde 3-phosphate (R02340, EC 4.2.1.20). Catalysed by tryptophan synthase alpha chain: trpA; tryptophan synthase beta chain: trpB.
  Acetyl phosphate <=> Acetyl-CoA. Acetyl-CoA + Orthophosphate <=> CoA + Acetyl phosphate (R00230, EC 2.3.1.8). Catalysed by phosphate acetyltransferase: pta (MUN79_16900).
  L-Gulonate <=> L-Gulono-1,4-lactone. L-Gulono-1,4-lactone + H2O <=> L-Gulonate (R02933, EC 3.1.1.17). Catalysed by gluconolactonase: MUN79_06450.
  5,10-Methylenetetrahydrofolate <=> 5-Methyltetrahydrofolate. 5-Methyltetrahydrofolate + NAD+ <=> 5,10-Methylenetetrahydrofolate + NADH + H+ (R07168, EC 1.5.1.54). Catalysed by methylenetetrahydrofolate reductase (NADH): metF (MUN79_03675).
  2-Oxo-3-hydroxy-4-phosphobutanoate <=> O-Phospho-4-hydroxy-L-threonine. O-Phospho-4-hydroxy-L-threonine + 2-Oxoglutarate <=> 2-Oxo-3-hydroxy-4-phosphobutanoate + L-Glutamate (R05085, EC 2.6.1.52). Catalysed by phosphoserine aminotransferase: MUN79_18185.
  3-Amino-2-oxopropyl phosphate <=> Pyridoxine phosphate. 3-Amino-2-oxopropyl phosphate + 1-Deoxy-D-xylulose 5-phosphate <=> Pyridoxine phosphate + Orthophosphate + 2 H2O (R05838, EC 2.6.99.2). Catalysed by pyridoxine 5-phosphate synthase: MUN79_07580.
  Pyridoxine phosphate <=> Pyridoxal phosphate. Pyridoxine phosphate + Oxygen <=> Hydrogen peroxide + Pyridoxal phosphate (R00278, EC 1.4.3.5). Catalysed by pyridoxamine 5'-phosphate oxidase: pdxH (MUN79_20270).
  D-Galactonate <=> 2-Dehydro-3-deoxy-D-galactonate. D-Galactonate <=> 2-Dehydro-3-deoxy-D-galactonate + H2O (R03033, EC 4.2.1.6). Catalysed by galactonate dehydratase: dgoD (MUN79_14555).
  IMP <=> Inosine. IMP + H2O <=> Inosine + Orthophosphate (R01126, EC 3.1.3.5). Catalysed by 5'/3'-nucleotidase: surE.
  AMP <=> Adenosine. AMP + H2O <=> Adenosine + Orthophosphate (R00183, EC 3.1.3.5). Catalysed by 5'/3'-nucleotidase: surE.
  Hypoxanthine <=> Xanthine. Hypoxanthine + NAD+ + H2O <=> Xanthine + NADH + H+ (R01768, EC 1.17.1.4). Catalysed by xanthine dehydrogenase YagR molybdenum-binding subunit: MUN79_11910, MUN79_23980; xanthine dehydrogenase YagS FAD-binding subunit: MUN79_09190, MUN79_23985; xanthine dehydrogenase small subunit: MUN79_11235; xanthine dehydrogenase large subunit: MUN79_11225; xanthine dehydrogenase YagT iron-sulfur-binding subunit: MUN79_09185, MUN79_23990.
  Thiamin monophosphate <=> Thiamine. Thiamin monophosphate + H2O <=> Thiamine + Orthophosphate (R02135, EC 3.1.3.100). Catalysed by ribosome biogenesis GTPase / thiamine phosphate phosphatase: rsgA (MUN79_18035).
  UDP-N-acetyl-alpha-D-glucosamine <=> UDP-2-acetamido-2,6-dideoxy-beta-L-arabino-hexos-4-ulose. UDP-N-acetyl-alpha-D-glucosamine <=> UDP-2-acetamido-2,6-dideoxy-beta-L-arabino-hexos-4-ulose + H2O (R09697, EC 4.2.1.115). Catalysed by UDP-N-acetylglucosamine 4,6-dehydratase: pseB (MUN79_16675).
  N-Formimino-L-glutamate <=> L-Glutamate. N-Formimino-L-glutamate + H2O <=> L-Glutamate + Formamide (R02285, EC 3.5.3.8). Catalysed by formiminoglutamase: MUN79_15050.
